Nitrogen metabolism in Bacillus cereus VD021
Subsystem of AGORA2 Bacillus cereus VD021, a genome-scale metabolic model of Bacillus cereus VD021, version 2.01. It holds 6 reactions and 5 genes.

1. carbamate hydro-lyase, EC 4.2.1.104
   Cyanate + Water → Carbamate  (cytosol)
   Genes: WP_001081567.1 or IIC_RS19520
   MetaNetX MNXR17227

2. carbamate hydro-lyase, EC 4.2.1.104
   Carbamate + 2 proton ⇌ Carbon dioxide + Ammonium  (cytosol)
   Genes: WP_001081567.1 or IIC_RS19520
   MetaNetX MNXR81877

3. Cyanate C-N-lyase
   Cyanate + proton + Bicarbonate ⇌ Carbamate + Carbon dioxide  (cytosol)
   Genes: WP_001081567.1 or IIC_RS19520

4. NADH:hydroxylamine oxidoreductase
   Water + Nicotinamide adenine dinucleotide + Ammonium ⇌ 2 proton + Hydroxylamine + Nicotinamide adenine dinucleotide - reduced  (cytosol)
   Genes: IIC_RS05210 or WP_002137545.1

5. nitric oxide dioxygenase, EC 1.14.12.17
   Nicotinamide adenine dinucleotide - reduced + 2 Nitric oxide + 2 O2 → proton + Nicotinamide adenine dinucleotide + 2 Nitrate  (cytosol)
   Genes: 1053224.3.1938_87.peg
   MetaNetX MNXR3849

6. nitric oxide dioxygenase, EC 1.14.12.17
   Nicotinamide adenine dinucleotide phosphate - reduced + 2 Nitric oxide + 2 O2 → proton + Nicotinamide adenine dinucleotide phosphate + 2 Nitrate  (cytosol)
   Genes: 1053224.3.1938_87.peg
   MetaNetX MNXR3850